Cardiolipin Biosynthesis CL(a-13:0/i-12:0/i-20:0/a-15:0)[rac] (SMP0375735, PW381669)

Organism: Homo sapiens
Category: Metabolite Pathway / Metabolic

Summary:
Cardiolipin (CL) is an important component of the inner mitochondrial membrane where it constitutes about 20% of the total lipid composition. It is essential for the optimal function of numerous enzymes that are involved in mitochondrial energy metabolism (Wikipedia). Cardiolipin biosynthesis occurs mainly in the mitochondria, but there also exists an alternative synthesis route for CDP-diacylglycerol that takes place in the endoplasmic reticulum. This second route may supplement this pathway. All membrane-localized enzymes are coloured dark green in the image. First, dihydroxyacetone phosphate (or glycerone phosphate) from glycolysis is used by the cytosolic enzyme glycerol-3-phosphate dehydrogenase [NAD(+)] to synthesize sn-glycerol 3-phosphate. Second, the mitochondrial outer membrane enzyme glycerol-3-phosphate acyltransferase esterifies an acyl-group to the sn-1 position of sn-glycerol 3-phosphate to form 1-acyl-sn-glycerol 3-phosphate (lysophosphatidic acid or LPA). Third, the enzyme 1-acyl-sn-glycerol-3-phosphate acyltransferase converts LPA into phosphatidic acid (PA or 1,2-diacyl-sn-glycerol 3-phosphate) by esterifying an acyl-group to the sn-2 position of the glycerol backbone. PA is then transferred to the inner mitochondrial membrane to continue cardiolipin synthesis. Fourth, magnesium-dependent phosphatidate cytidylyltransferase catalyzes the conversion of PA into CDP-diacylglycerol. Fifth, CDP-diacylglycerol--glycerol-3-phosphate 3-phosphatidyltransferase synthesizes phosphatidylglycerophosphate (PGP). Sixth, phosphatidylglycerophosphatase and protein-tyrosine phosphatase dephosphorylates PGP to form phosphatidylglycerol (PG). Last, cardiolipin synthase catalyzes the synthesis of cardiolipin by transferring a phosphatidyl group from a second CDP-diacylglycerol to PG. It requires a divalent metal cation cofactor.

Reactions among these elements:
1. Dihydroxyacetone phosphate + NADH => Glycerol 3-phosphate + NAD; catalyst: Glycerol-3-phosphate dehydrogenase [NAD(+)], cytoplasmic (GPD1)
2. Anteisotridecanoyl-CoA + Glycerol 3-phosphate => Coenzyme A + LysoPA(a-13:0/0:0); catalyst: Glycerol-3-phosphate acyltransferase (GPAM)
3. LysoPA(a-13:0/0:0) + Isododecanoyl-CoA => PA(a-13:0/i-12:0) + Coenzyme A; catalyst: 1-Acyl-sn-glycerol-3-phosphate acyltransferase epsilon (AGPAT5)
4. Cytidine triphosphate + PA(a-13:0/i-12:0) => Pyrophosphate + CDP-DG(a-13:0/i-12:0); catalyst: Phosphatidate cytidylyltransferase 2 (CDS2)
5. CDP-DG(a-13:0/i-12:0) + Glycerol 3-phosphate => PGP(a-13:0/i-12:0) + Cytidine monophosphate; catalyst: CDP-diacylglycerol--glycerol-3-phosphate 3-phosphatidyltransferase, mitochondrial (PGS1)

Proteins:
Glycerol-3-phosphate dehydrogenase [NAD(+)], cytoplasmic (GPD1, P21695); 1-Acyl-sn-glycerol-3-phosphate acyltransferase epsilon (AGPAT5, Q9NUQ2); Phosphatidate cytidylyltransferase 2 (CDS2, O95674); CDP-diacylglycerol--glycerol-3-phosphate 3-phosphatidyltransferase, mitochondrial (PGS1, Q32NB8); Phosphatidylglycerophosphatase and protein-tyrosine phosphatase 1 (PTPMT1, Q8WUK0); Cardiolipin synthase (CRLS1, Q9UJA2); Glycerol-3-phosphate acyltransferase

Genes in the diagram:
GPAM

Metabolites:
Anteisotridecanoyl-CoA; CDP-DG(a-13:0/i-12:0); CDP-DG(i-20:0/a-15:0); Coenzyme A; Cytidine monophosphate; Cytidine triphosphate; Dihydroxyacetone phosphate; Glycerol 3-phosphate; Hydrogen Ion; Isododecanoyl-CoA; LysoPA(a-13:0/0:0); NAD; NADH; PA(a-13:0/i-12:0); PG(16:0/16:0); PGP(a-13:0/i-12:0); Phosphate; Pyrophosphate; Water

References:
PMID 16678169, PMID 21173190, PMID 22409430, PMID 16460752, PMID 24549054, PMID 7772607, PMID 14702039, PMID 17974005